A KEGG organism pathway
Organism: Pseudomonas sp. JY-Q (Prokaryotes > Bacteria > other Gammaproteobacteria > Pseudomonas)
Derived from the reference map by orthology, which does not show that the pathway is active here.

## Interactions and regulation (reference wiring, genes placed by orthology)
  AA098_21085 [oprD]/AA098_21275 [oprD]/AA098_03905 [oprD] activates beta-Lactam antibiotics.
  beta-Lactam antibiotics indirectly activates AA098_05345 [ampG].
  AA098_05345 [ampG] indirectly activates AA098_09175 [nagZ].
  ampC inhibits beta-Lactam antibiotics.

## Genes
  AA098_21085: porin [K18093; EC 3.4.21.-]
  AA098_21275: hypothetical protein [K18093; EC 3.4.21.-]
  AA098_03905: hypothetical protein [K18093; EC 3.4.21.-]
  AA098_05345: permease [K08218]
  AA098_09175: beta-hexosaminidase [K01207; EC 3.2.1.52]
  ampC (AA098_15565): beta-lactamase/D-alanine carboxypeptidase [K01467; EC 3.5.2.6]

The pathway described above: beta-Lactam resistance - Pseudomonas sp. JY-Q
KEGG pathway psjy01501
Class: Human Diseases > Drug resistance: antimicrobial
